1287066.3 (emmamglass/Bacterial_Pathogens_GENRE_Database): Porphyrin and chlorophyll metabolism
Organism: Enterococcus faecalis DENG1
19 reactions and 19 genes.
The model file names no subsystems; reactions are grouped by the subsystem or pathway that their identifiers have in BiGG, VMH, KEGG or MetaCyc, so a group may be only a fragment of its pathway.
Identifiers like mmad:MMJJ_16240 are KEGG genes, often of other species, which seem to stand in for this genome's matching genes.

reaction | equation | compartment | EC | gene rule | PMID
rxn07588 | S-Adenosyl-L-methionine + Cobalt-precorrin 6B <=> Cobalt-precorrin 7 + S-Adenosyl-homocysteine + H+ | cytosol | 2.1.1.-, 2.1.1.132 | mmad:MMJJ_16240 | -
S-Adenosyl-L-Methionine:Cobalt-Precorrin-5B (C1)-Methyltransferase | Cobalt-precorrin 5B + S-Adenosyl-L-methionine <=> Cobalt-precorrin 6 + S-Adenosyl-homocysteine + H+ | cytosol | 2.1.1.195 | pth:PTH_0951 or fpr:FP2_02770 or fpa:FPR_29210 or fpra:CG447_11805 | -
Uroporphyrinogen Methyltransferase | 2 S-Adenosyl-L-methionine + UroporphyrinogenIII <=> Precorrin 2 + 2 S-Adenosyl-homocysteine + H+ | cytosol | 2.1.1.107 | tvu:AB849_013105 | -
alpha-ribazole 5-phosphate phosphatase | alpha-Ribazole 5'-phosphate + H2O => alpha-Ribazole + Phosphate | cytosol | 3.1.3.73 | kal:KALB_1056 or thep:DYI95_010310 | -
Ferroxidase, Iron Ii:Oxygen Oxidoreductase | 4 Fe2+ + O2 + 4 H+ <=> 4 fe3 + 2 H2O | cytosol | 1.16.3.1 | avn:Avin_10050 | -
ATP:cobinamide Cobeta-adenosyltransferase | Cobinamide + ATP <=> Adenosyl cobinamide + Triphosphate | cytosol | 2.5.1.17 | emu:EMQU_2228 or efs:EFS1_1394 | -
ATP:cob(I)yrinic acid-a,c-diamide Cobeta-adenosyltransferase | Cob(I)yrinate diamide + ATP <=> Adenosyl cobyrinate diamide + Triphosphate | cytosol | 2.5.1.17 | emu:EMQU_2228 or efs:EFS1_1394 | -
Atp:Cob(I)Alamin Co-Beta-Adenosyltransferase | Cbl + ATP <=> Calomide + Triphosphate | cytosol | 2.5.1.17 | emu:EMQU_2228 or efs:EFS1_1394 | -
adenosylcobyric acid synthase (glutamine-hydrolysing) | 4 H2O + 4 ATP + 4 L-Glutamine + Adenosyl cobyrinate diamide <=> Adenosylcobyric acid + 4 ADP + 4 Phosphate + 4 L-Glutamate + 4 H+ | cytosol | 6.3.5.10 | lin:cbiP | -
Glutamate--Trna Ligase | tRNA-Glu + ATP + L-Glutamate <=> L-Glutamyl-tRNA-Glu + PPi + AMP + H+ | cytosol | 6.1.1.17, 6.1.1.24 | efl:EF62_0433 | -
rxn04413 | GTP + Adenosyl cobinamide <=> Adenosyl cobinamide phosphate + GDP + H+ | cytosol | 2.7.1.156 | rpy:Y013_10255 | -
Adenosyl cobinamide phosphate guanyltransferase | GTP + Adenosyl cobinamide phosphate <=> Adenosylcobinamide-GDP + PPi | cytosol | 2.7.7.62 | rpy:Y013_10255 | -
Adenosyl cobinamide kinase | Adenosyl cobinamide + ATP <=> Adenosyl cobinamide phosphate + ADP + H+ | cytosol | 2.7.1.156 | rpy:Y013_10255 | -
Coproporphyrinogen-Iii:S-Adenosyl-L-Methionine Oxidoreductase(Decarboxylating) | CoproporphyrinogenIII + 2 S-Adenosyl-L-methionine <=> 2 L-Methionine + ProtoporphyrinogenIX + 2 5'-Deoxyadenosine + 2 CO2 | cytosol | 1.3.98.3, 1.3.99.22 | csr:Cspa_c34350 or bwh:A9C19_05950 | -
Anaerobic Cobalt Chelatase | Co2+ + Sirohydrochlorin <=> Cobalt-precorrin 2 + 2 H+ | cytosol | 4.99.1.3 | kal:KALB_1452 | -
rxn11665 | Mg-Protoporphyrin IX 13-monomethyl ester + H2O + A <=> 13(1)-Hydroxy-Mg-protoporphyrin IX 13-monomethyl ester + AH2 | cytosol | - | cyj:Cyan7822_3999 or sgr:SGR_573 | -
rxn11666 | 13(1)-Hydroxy-Mg-protoporphyrin IX 13-monomethyl ester + A <=> 13(1)-Oxo-Mg-protoporphyrin IX 13-monomethyl ester + AH2 | cytosol | - | cyj:Cyan7822_3999 or sgr:SGR_573 | -
rxn11667 | 13(1)-Oxo-Mg-protoporphyrin IX 13-monomethyl ester + A <=> Divinylprotochlorophyllide + AH2 | cytosol | - | cyj:Cyan7822_3999 or sgr:SGR_573 | -
Hydroxymethylbilane hydro-lyase(cyclizing) | Hydroxymethylbilane <=> UroporphyrinogenIII + H2O | cytosol | 4.2.1.75 | tvu:AB849_013105 | -

Genes: mmad:MMJJ_16240, kal:KALB_1056, thep:DYI95_010310, avn:Avin_10050, emu:EMQU_2228, efs:EFS1_1394, csr:Cspa_c34350, bwh:A9C19_05950, rpy:Y013_10255, kal:KALB_1452, lin:cbiP, cyj:Cyan7822_3999, sgr:SGR_573, pth:PTH_0951, fpr:FP2_02770, fpa:FPR_29210, fpra:CG447_11805, efl:EF62_0433, tvu:AB849_013105